Cardiolipin Biosynthesis CL(8:0/8:0/8:0/i-19:0) (SMP0346190)

Organism: Mus musculus
Category: Metabolite Pathway / Metabolic

Description
Cardiolipin (CL) is an important component of the inner mitochondrial membrane where it constitutes about 20% of the total lipid composition. It is essential for the optimal function of numerous enzymes that are involved in mitochondrial energy metabolism (Wikipedia). Cardiolipin biosynthesis occurs mainly in the mitochondria, but there also exists an alternative synthesis route for CDP-diacylglycerol that takes place in the endoplasmic reticulum. This second route may supplement this pathway. All membrane-localized enzymes are coloured dark green in the image. First, dihydroxyacetone phosphate (or glycerone phosphate) from glycolysis is used by the cytosolic enzyme glycerol-3-phosphate dehydrogenase [NAD(+)] to synthesize sn-glycerol 3-phosphate. Second, the mitochondrial outer membrane enzyme glycerol-3-phosphate acyltransferase esterifies an acyl-group to the sn-1 position of sn-glycerol 3-phosphate to form 1-acyl-sn-glycerol 3-phosphate (lysophosphatidic acid or LPA). Third, the enzyme 1-acyl-sn-glycerol-3-phosphate acyltransferase converts LPA into phosphatidic acid (PA or 1,2-diacyl-sn-glycerol 3-phosphate) by esterifying an acyl-group to the sn-2 position of the glycerol backbone. PA is then transferred to the inner mitochondrial membrane to continue cardiolipin synthesis. Fourth, magnesium-dependent phosphatidate cytidylyltransferase catalyzes the conversion of PA into CDP-diacylglycerol. Fifth, CDP-diacylglycerol--glycerol-3-phosphate 3-phosphatidyltransferase synthesizes phosphatidylglycerophosphate (PGP). Sixth, phosphatidylglycerophosphatase and protein-tyrosine phosphatase dephosphorylates PGP to form phosphatidylglycerol (PG). Last, cardiolipin synthase catalyzes the synthesis of cardiolipin by transferring a phosphatidyl group from a second CDP-diacylglycerol to PG. It requires a divalent metal cation cofactor.

Proteins
Glycerol-3-phosphate dehydrogenase [NAD(+)], cytoplasmic (Gpd1, P13707); Glycerol-3-phosphate dehydrogenase [NAD(+)], cytoplasmic (Gpd1, Q5DTS5); 1-Acyl-sn-glycerol-3-phosphate acyltransferase epsilon (Agpat5, Q9D1E8); 1-acyl-sn-glycerol-3-phosphate acyltransferase epsilon (Agpat5, Q8CGN6); Phosphatidate cytidylyltransferase 2 (Cds2, Q99L43); Phosphatidate cytidylyltransferase 2 (Cds2, Q6NSU1); CDP-diacylglycerol--glycerol-3-phosphate 3-phosphatidyltransferase, mitochondrial (Pgs1, Q8BHF7); CDP-diacylglycerol--glycerol-3-phosphate 3-phosphatidyltransferase, mitochondrial (Pgs1, Q8R4R7); Phosphatidylglycerophosphatase and protein-tyrosine phosphatase 1 (Ptpmt1, Q66GT5); Phosphatidylglycerophosphatase and protein-tyrosine phosphatase 1 (Ptpmt1, Q9D622); Glycerol-3-phosphate acyltransferase; Cardiolipin synthase

Genes in the diagram
Gpam, Crls1

Metabolites
Coenzyme A; Cytidine monophosphate; Cytidine triphosphate; Dihydroxyacetone phosphate; Glycerol 3-phosphate; Hydrogen Ion; LysoPA(8:0/0:0); NAD; NADH; Octanoyl-CoA; PA(8:0/8:0); PG(16:0/16:0); Phosphate; Pyrophosphate; Water

Reactions among these elements
1. Dihydroxyacetone phosphate + NADH => Glycerol 3-phosphate + NAD; catalyst: Glycerol-3-phosphate dehydrogenase [NAD(+)], cytoplasmic (Gpd1)
2. Octanoyl-CoA + Glycerol 3-phosphate => Coenzyme A + LysoPA(8:0/0:0); catalyst: Glycerol-3-phosphate acyltransferase (Gpam)
3. LysoPA(8:0/0:0) + Octanoyl-CoA => Coenzyme A + PA(8:0/8:0); catalyst: 1-Acyl-sn-glycerol-3-phosphate acyltransferase epsilon

References
PMID 3027100, PMID 3755721, PMID 3015943, PMID 1721057, PMID 16682971, PMID 16141072